Path2Models BMID000000140836: Phenylalanine metabolism
Organism: Kluyveromyces lactis (strain ATCC 8585 / CBS 2359 / DSM 70799 / NBRC 1267 / NRRL Y-1140 / WM37)
9 reactions and 10 genes.
The model assigns no subsystems; reactions are grouped by the KEGG pathway of their KEGG reaction, so a group may be only a fragment of its pathway. Arrows are two-way because the pipeline did not curate directions.

reaction | equation | compartment | EC | gene rule | PMID
Phenethylamine:oxygen oxidoreductase (deaminating) | H2O + dioxygen + phenylethylamine <-> NH4(+) + hydrogen peroxide + phenylacetaldehyde | intracellular | 1.4.3.21, 1.4.3.22, 1.4.3.4, 1.4.3.6 | KLLA0E18371g | -
2-phenylacetamide amidohydrolase | H(+) + H2O + 2-phenylacetamide <-> H(+) + NH4(+) + phenylacetate | intracellular | 3.5.1.4 | KLLA0B08800g or KLLA0D12628g | -
L-phenylalanine:NAD+ oxidoreductase (deaminating) | H2O + NAD(+) + L-phenylalanine <-> H(+) + NADH(2-) + NH4(+) + keto-phenylpyruvate | intracellular | 1.4.1.20, 1.4.1.9 | KLLA0D11110g or KLLA0F03509g or KLLA0F10021g or KLLA0F13640g or KLLA0F17754g | -
Phenylacetaldehyde:NAD+ oxidoreductase | H2O + phenylacetaldehyde + NAD(+) <-> 2 H(+) + NADH(2-) + phenylacetate | intracellular | 1.2.1.39, 1.2.1.5 | KLLA0D09999g | -
Aldehyde:NADP+ oxidoreductase | H2O + phenylacetaldehyde + NADP(+) <-> H(+) + H(+) + phenylacetate + NADPH | intracellular | 1.2.1.39, 1.2.1.5 | KLLA0D09999g | -
L-Phenylalanine:oxygen oxidoreductase (deaminating) | H2O + dioxygen + L-phenylalanine <-> NH4(+) + keto-phenylpyruvate + hydrogen peroxide | intracellular | 1.4.3.2 | KLLA0D11110g or KLLA0F03509g or KLLA0F10021g or KLLA0F13640g or KLLA0F17754g | -
L-Phenylalanine:2-oxoglutarate aminotransferase | 2-oxoglutarate + L-phenylalanine <-> keto-phenylpyruvate + L-glutamate | intracellular | 2.6.1.1, 2.6.1.24, 2.6.1.42, 2.6.1.5, 2.6.1.57, 2.6.1.58, 2.6.1.60, 2.6.1.7, 2.6.1.9 | KLLA0F10021g or KLLA0F03509g or KLLA0F13640g or KLLA0F17754g or KLLA0D11110g | -
phenylpyruvate carboxy-lyase (phenylacetaldehyde-forming) | H(+) + keto-phenylpyruvate <-> CO(2) + phenylacetaldehyde | intracellular | 4.1.1.-, 4.1.1.43 | KLLA0E02707g | -
L-phenylalanine:pyruvate aminotransferase | pyruvate + L-phenylalanine <-> keto-phenylpyruvate + L-alanine zwitterion | intracellular | 2.6.1.58 | KLLA0D11110g or KLLA0F03509g or KLLA0F10021g or KLLA0F13640g or KLLA0F17754g | -

Genes: KLLA0D09999g, KLLA0E18371g, KLLA0F10021g, KLLA0F03509g, KLLA0F13640g, KLLA0F17754g, KLLA0D11110g, KLLA0B08800g, KLLA0D12628g, KLLA0E02707g